One subsystem of TEST_PS_utrecht_gapfilled_RCH2-galactose (NJPBioInfoProjects/bf768_final_project_psimiae_database), a genome-scale metabolic model of an organism or community that the file does not name: 25 reactions and 11 genes.
The model file names no subsystems; reactions are grouped by the subsystem or pathway that their identifiers have in BiGG, VMH, KEGG or MetaCyc, so a group may be only a fragment of its pathway.

- 5-Hydroxy-2-oxo-4-ureido-2,5-dihydro-1H-imidazole-5-carboxylate => CO2 + (R)-Allantoin in the cytosol. rxn04457, no gene assigned. KEGG R06605; MetaNetX MNXR110387.
- H+ [extracellular space] + Allantoin [extracellular space] <=> H+ [cytosol] + Allantoin [cytosol]. allantoin transport in via proton symport, encoded by PS417_21370. MetaNetX MNXR95770.
- ATP => PPi + H+ + cAMP in the cytosol. ATP diphosphate-lyase (cyclizing; 3',5'-cyclic-AMP-forming) (EC 4.6.1.1), encoded by PS417_27560 and PS417_08010 and PS417_27205. Rhea 15390, 15392; KEGG R00089; MetaNetX MNXR95444.
- H2O + 2 H+ + Urea => CO2 + 2 NH3 in the cytosol. Urea amidohydrolase (EC 3.5.1.5), encoded by PS417_02810 and PS417_02710 and PS417_02705 and PS417_02700. Rhea 20560; KEGG R00131; MetaNetX MNXR105153.
- GDP + trdrd => H2O + dGDP + trdox in the cytosol. 2'-Deoxyguanosine 5'-diphosphate:oxidized-thioredoxin 2'-oxidoreductase (EC 1.17.4.1), encoded by PS417_27375 and PS417_25285 and PS417_12085. Rhea 28033, 28032; KEGG R02019; MetaNetX MNXR104062.
- ATP + dGDP => ADP + dGTP in the cytosol. ATP:dGDP phosphotransferase (EC 2.7.4.6), no gene assigned. Rhea 27691, 27693; KEGG R01857; MetaNetX MNXR96118.
- trdrd + ATP => dATP + H2O + trdox in the cytosol. 2'-Deoxyadenosine 5'-triphosphate:oxydized-thioredoxin 2'-oxidoreductase (EC 1.17.4.2), no gene assigned. KEGG R02014; MetaNetX MNXR104070.
- ATP + GDP => GTP + ADP in the cytosol. ATP:GDP phosphotransferase (EC 2.7.4.6), no gene assigned. Rhea 27687, 27689; KEGG R00330; MetaNetX MNXR96119.
- Sulfate + Adenosine 3-5-bisphosphate + 2 H+ => H2O + 3-phosphoadenylylsulfate in the cytosol. 3'-phosphoadenylyl-sulfate sulfohydrolase (EC 3.6.2.2, 3.6.1.9), no gene assigned. Rhea 11235; KEGG R00507; MetaNetX MNXR102378.
- APS + ATP => 3-phosphoadenylylsulfate + ADP + H+ in the cytosol. ATP:adenylylsulfate 3'-phosphotransferase (EC 2.7.1.25), no gene assigned. KEGG R00509; MetaNetX MNXR95159.
- H+ + ATP + AMP => 2 ADP in the cytosol. ATP:AMP phosphotransferase (EC 2.7.4.3), no gene assigned. Rhea 12976; KEGG R00127; MetaNetX MNXR95450.
- ribose-5-phosphate + 2 H+ + AMP => ADPribose + H2O in the cytosol. ADP-ribose ribophosphohydrolase (EC 3.6.1.21, 3.6.1.-, 3.6.1.53, 3.6.1.13), no gene assigned. Rhea 10415, 10413; KEGG R01054; MetaNetX MNXR106807.
- ribose-5-phosphate + ATP + NH3 => H+ + 5-Phosphoribosylamine + Phosphate + ADP in the cytosol. Ribose-5-phosphate:ammonia ligase (ADP-forming) (EC 6.3.4.7), no gene assigned. Rhea 13778, 13780; KEGG R01053; MetaNetX MNXR116256, MNXR106806.
- Glycine + 5-Phosphoribosylamine + ATP => GAR + Phosphate + ADP + H+ in the cytosol. 5-Phospho-D-ribosylamine:glycine ligase (ADP-forming) (EC 6.3.4.13), no gene assigned. Rhea 17456; KEGG R04144; MetaNetX MNXR103139.
- N-Formyl-GAR + H2O + L-Glutamine + ATP => ADP + 5'-Phosphoribosylformylglycinamidine + L-Glutamate + Phosphate + H+ in the cytosol. 5'-Phosphoribosylformylglycinamide:L-glutamine amido-ligase (ADP-forming) (EC 6.3.5.3), no gene assigned. Rhea 17132; KEGG R04463; MetaNetX MNXR139278, MNXR108904.
- 5'-Phosphoribosylformylglycinamidine + ATP => ADP + Phosphate + H+ + AIR in the cytosol. 2-(Formamido)-N1-(5-phosphoribosyl)acetamidine cyclo-ligase (ADP-forming) (EC 6.3.3.1), no gene assigned. Rhea 23033, 23035; KEGG R04208; MetaNetX MNXR108734, MNXR139261.
- ATP + NH3 + CO2 => 2 H+ + ADP + Carbamoylphosphate in the cytosol. ATP:carbamate phosphotransferase (EC 2.7.2.2), no gene assigned. KEGG R00150; MetaNetX MNXR96482.
- 5'-Phosphoribosyl-4-carboxy-5-aminoimidazole + ATP + L-Aspartate => ADP + Phosphate + SAICAR + H+ in the cytosol. 1-(5-Phosphoribosyl)-5-amino-4-carboxyimidazole:L-aspartate ligase (ADP-forming) (EC 6.3.2.6), no gene assigned. Rhea 22631, 22629; KEGG R04591; MetaNetX MNXR108987, MNXR103158.
- SAICAR => AICAR + H+ + Fumarate in the cytosol. 1-(5'-Phosphoribosyl)-5-amino-4-(N-succinocarboxamide)-imidazole AMP-lyase (EC 4.3.2.2), no gene assigned. Rhea 23923; KEGG R04559; MetaNetX MNXR95494, MNXR108966.
- ATP + Formate + AICAR => FAICAR + ADP + Phosphate in the cytosol. 5-formaminoimidazole-4-carboxamide-1-beta-D-ribofuranosyl 5'-monophosphate synthetase (EC 6.3.4.23, 6.3.4.-), no gene assigned. Rhea 24839; KEGG R06975; MetaNetX MNXR95640.
- FAICAR => H2O + IMP in the cytosol. IMP 1,2-hydrolase (decyclizing) (EC 3.5.4.10, 2.1.2.3), no gene assigned. Rhea 18448; KEGG R01127; MetaNetX MNXR100783.
- NH3 + IMP => H+ + H2O + AMP in the cytosol. AMP aminohydrolase (EC 3.5.4.17, 3.5.4.6), no gene assigned. Rhea 14778, 14780; KEGG R00181; MetaNetX MNXR95824.
- NH3 + NADP + IMP => GMP + NADPH + 2 H+ in the cytosol. inosine-5'-phosphate:NADP+ oxidoreductase (aminating) (EC 1.6.6.8, 1.7.1.7), no gene assigned. Rhea 17187, 17188; KEGG R01134; MetaNetX MNXR100382.
- ATP + H+ + GMP => ADP + GDP in the cytosol. ATP:GMP phosphotransferase (EC 2.7.4.8), no gene assigned. Rhea 20783; KEGG R00332; MetaNetX MNXR100144.
- 10-Formyltetrahydrofolate + AICAR => FAICAR + Tetrahydrofolate in the cytosol. 10-Formyltetrahydrofolate:5'-phosphoribosyl-5-amino-4-imidazolecarboxamide formyltransferase (EC 2.1.2.3), no gene assigned. Rhea 22195; KEGG R04560; MetaNetX MNXR139287.

Subsystem: Purine metabolism